halo_metacycmodel_60 (Halo-GEM): L-isoleucine biosynthesis III
Organism: an organism that the file does not name
4 reactions and 7 genes.

- 2-oxoglutarate + L-isoleucine <-> (S)-3-methyl-2-oxopentanoate + L-glutamate in the system. branched-chain-amino-acid aminotransferase;isoleucine transaminase;L-isoleucine:2-oxoglutarate aminotransferase (EC 2.6.1.42), encoded by g2635.
- 2-oxobutanoate + H+ + pyruvate -> (S)-2-aceto-2-hydroxybutanoate + CO2 in the system. (S)-2-aceto-2-hydroxybutanoate synthase;acetohydroxybutanoate synthase;pyruvate:2-oxobutanoate acetaldehydetransferase (decarboxylating) (EC 2.2.1.6), encoded by g1283 or g1284 or g1379.
- (S)-2-aceto-2-hydroxybutanoate + NADPH + H+ -> (R)-2,3-dihydroxy-3-methylpentanoate + NADP+ in the system. (R)-2,3-dihydroxy-3-methylpentanoate isomeroreductase;(R)-2,3-dihydroxy-3-methylpentanoate:NADP+ oxidoreductase (isomerizing) (EC 1.1.1.86), encoded by g1281.
- (R)-2,3-dihydroxy-3-methylpentanoate -> (S)-3-methyl-2-oxopentanoate + H2O in the system. 2,3-dihydroxy-3-methylvalerate hydro-lyase;(R)-2,3-dihydroxy-3-methylpentanoate dehydratase;dihydroxy-acid dehydratase (EC 4.2.1.9), encoded by g0624 or g0750.